CoA catabolism in Homo sapiens
Subsystem of Context-specific HBEC model from Recon3D via FASTCORE (MSBIDynamics/HMPV-Host-VBOF), a genome-scale metabolic model of Homo sapiens. It holds 3 reactions and 8 genes.

1. Lysosomal Acid Phosphorylase (CoA), EC 3.1.3.2
   Water + Coenzyme A -> Orthophosphate + Dephospho Coenzyme A  (lysosome)
   Genes: ACP2 or ACP3 or ACP6 or ACP5
   Evidence: PMID 11923312, 11994049
   Note: IT. human enzymes overexpressed on E.coli, Pig Liver

2. ATP:Pantothenate 4-Phosphotransferase, EC 2.7.1.33
   Adenosine Triphosphate + N-[(R)-Pantothenoyl]-L-Cysteinate <-> Proton + Adenosine Diphosphate + N-((R)-4-Phosphopantothenoyl)-L-Cysteine  (cytoplasm)
   Genes: PANK3 or PANK2 or PANK1 or PANK4
   Evidence: PMID 10625688, 13630913, 15105273, 15659606, 16040613

3. ATP:Pantothenate 4-Phosphotransferase, EC 2.7.1.33
   Adenosine Triphosphate + N-[(R)-Pantothenoyl]-L-Cysteinate <-> Proton + Adenosine Diphosphate + N-((R)-4-Phosphopantothenoyl)-L-Cysteine  (mitochondrion)
   Genes: PANK3 or PANK2 or PANK1 or PANK4
   Evidence: PMID 10625688, 13630913, 15105273, 15659606, 16040613